Riboflavin metabolism in Limosilactobacillus reuteri
Subsystem of Lreu_draft_3_refined_3 (Lactobacillus_reuteri_MM41A_GEM), a genome-scale metabolic model of Limosilactobacillus reuteri. It holds 3 reactions and 5 genes.
The model file names no subsystems; reactions are grouped by the subsystem or pathway that their identifiers have in BiGG, VMH, KEGG or MetaCyc, so a group may be only a fragment of its pathway.

- FMN + H2O -> Phosphate + Riboflavin in the cytosol. Acid phosphatase (FMN) (EC 3.1.3.102, 3.1.3.2), encoded by b0446_missing or b3812_missing or MBLCLPDI_01058.
- GTP + 3 H2O -> 2 5 Diamino 6 hydroxy 4 5 phosphoribosylamino pyrimidine + Formate + 2 H+ + Diphosphate in the cytosol. GTP cyclohydrolase II, encoded by MBLCLPDI_00966.
- 2 5 Diamino 6 hydroxy 4 5 phosphoribosylamino pyrimidine + H2O + H+ -> 5-Amino-6-(5'-phosphoribosylamino)uracil + Ammonium in the cytosol. Diaminohydroxyphosphoribosylaminopyrimidine deaminase, encoded by MBLCLPDI_00964.

Genes: b0446_missing, b3812_missing, MBLCLPDI_01058, MBLCLPDI_00964, MBLCLPDI_00966